SRR9275443.asm1 (Gibbons-Lab/2021_microbiome_course_data): Methylglyoxal Metabolism
Organism: an organism or community that the file does not name
4 reactions and 8 genes.
The model file names no subsystems; reactions are grouped by the subsystem or pathway that their identifiers have in BiGG, VMH, KEGG or MetaCyc, so a group may be only a fragment of its pathway.

1. Methylglyoxal synthase, EC 4.2.3.3
   Dihydroxyacetone phosphate -> Methylglyoxal + Phosphate  (cytosol)
   Genes: k141_56_101 (can also be spontaneous)

2. Aldose reductase (methylglyoxal), EC 1.1.1.-
   H+ + Methylglyoxal + NADPH -> Acetol cytosol + NADP+  (cytosol)
   Genes: k141_15_7 or k141_15_9 or k141_16_5 or k141_19_156 or k141_28_1 or k141_38_20

3. D-Lactaldehyde:NAD+ 1-oxidoreductase, EC 1.1.1.78, 1.1.1.79
   H+ + Methylglyoxal + NADH -> D-Lactaldehyde + NAD+  (cytosol)
   Genes: k141_19_156 or k141_28_1

4. Lacaldehyde reductase (R-propane-1,2-diol forming), EC 1.1.1.77
   H+ + D-Lactaldehyde + NADH <-> (R)-Propane-1,2-diol + NAD+  (cytosol)
   Genes: k141_28_1 or k141_56_63

Genes: k141_15_7, k141_15_9, k141_16_5, k141_19_156, k141_28_1, k141_38_20, k141_56_63, k141_56_101